# Cardiolipin Biosynthesis CL(i-13:0/i-15:0/17:0/i-18:0) (SMP0510451)

Organism: Mus musculus
Category: Metabolite Pathway / Metabolic

## Description
Cardiolipin (CL) is an important component of the inner mitochondrial membrane where it constitutes about 20% of the total lipid composition. It is essential for the optimal function of numerous enzymes that are involved in mitochondrial energy metabolism (Wikipedia). Cardiolipin biosynthesis occurs mainly in the mitochondria, but there also exists an alternative synthesis route for CDP-diacylglycerol that takes place in the endoplasmic reticulum. This second route may supplement this pathway. All membrane-localized enzymes are coloured dark green in the image. First, dihydroxyacetone phosphate (or glycerone phosphate) from glycolysis is used by the cytosolic enzyme glycerol-3-phosphate dehydrogenase [NAD(+)] to synthesize sn-glycerol 3-phosphate. Second, the mitochondrial outer membrane enzyme glycerol-3-phosphate acyltransferase esterifies an acyl-group to the sn-1 position of sn-glycerol 3-phosphate to form 1-acyl-sn-glycerol 3-phosphate (lysophosphatidic acid or LPA). Third, the enzyme 1-acyl-sn-glycerol-3-phosphate acyltransferase converts LPA into phosphatidic acid (PA or 1,2-diacyl-sn-glycerol 3-phosphate) by esterifying an acyl-group to the sn-2 position of the glycerol backbone. PA is then transferred to the inner mitochondrial membrane to continue cardiolipin synthesis. Fourth, magnesium-dependent phosphatidate cytidylyltransferase catalyzes the conversion of PA into CDP-diacylglycerol. Fifth, CDP-diacylglycerol--glycerol-3-phosphate 3-phosphatidyltransferase synthesizes phosphatidylglycerophosphate (PGP). Sixth, phosphatidylglycerophosphatase and protein-tyrosine phosphatase dephosphorylates PGP to form phosphatidylglycerol (PG). Last, cardiolipin synthase catalyzes the synthesis of cardiolipin by transferring a phosphatidyl group from a second CDP-diacylglycerol to PG. It requires a divalent metal cation cofactor.

## Reactions among these elements
1. Dihydroxyacetone phosphate + NADH => Glycerol 3-phosphate + NAD; catalysed by Glycerol-3-phosphate dehydrogenase [NAD(+)], cytoplasmic (Gpd1)
2. Isotridecanoyl-CoA + Glycerol 3-phosphate => Coenzyme A + LysoPA(i-13:0/0:0); catalysed by Glycerol-3-phosphate acyltransferase
3. LysoPA(i-13:0/0:0) + Isopentadecanoyl-CoA => PA(i-13:0/i-15:0) + Coenzyme A; catalysed by 1-Acyl-sn-glycerol-3-phosphate acyltransferase epsilon
4. Cytidine triphosphate + PA(i-13:0/i-15:0) => Pyrophosphate + CDP-DG(i-13:0/i-15:0); catalysed by Phosphatidate cytidylyltransferase 2
5. CDP-DG(i-13:0/i-15:0) + Glycerol 3-phosphate => PGP(i-13:0/i-15:0) + Cytidine monophosphate; catalysed by CDP-diacylglycerol--glycerol-3-phosphate 3-phosphatidyltransferase, mitochondrial

## Proteins
Glycerol-3-phosphate dehydrogenase [NAD(+)], cytoplasmic (Gpd1, P13707); Glycerol-3-phosphate dehydrogenase [NAD(+)], cytoplasmic (Gpd1, Q5DTS5); 1-Acyl-sn-glycerol-3-phosphate acyltransferase epsilon (Agpat5, Q9D1E8); 1-acyl-sn-glycerol-3-phosphate acyltransferase epsilon (Agpat5, Q8CGN6); Phosphatidate cytidylyltransferase 2 (Cds2, Q99L43); Phosphatidate cytidylyltransferase 2 (Cds2, Q6NSU1); CDP-diacylglycerol--glycerol-3-phosphate 3-phosphatidyltransferase, mitochondrial (Pgs1, Q8BHF7); CDP-diacylglycerol--glycerol-3-phosphate 3-phosphatidyltransferase, mitochondrial (Pgs1, Q8R4R7); Phosphatidylglycerophosphatase and protein-tyrosine phosphatase 1 (Ptpmt1, Q66GT5); Phosphatidylglycerophosphatase and protein-tyrosine phosphatase 1 (Ptpmt1, Q9D622); Glycerol-3-phosphate acyltransferase; Cardiolipin synthase

## Genes in the diagram
Gpam, Crls1

## Metabolites
CDP-DG(i-13:0/i-15:0); Coenzyme A; Cytidine monophosphate; Cytidine triphosphate; Dihydroxyacetone phosphate; Glycerol 3-phosphate; Hydrogen Ion; Isopentadecanoyl-CoA; Isotridecanoyl-CoA; LysoPA(i-13:0/0:0); NAD; NADH; PA(i-13:0/i-15:0); PG(16:0/16:0); PGP(i-13:0/i-15:0); Phosphate; Pyrophosphate; Water

## References
PMID 3027100, PMID 3755721, PMID 3015943, PMID 1721057, PMID 16682971, PMID 16141072